Propanoate metabolism in an organism or community that the file does not name
Subsystem of BF_SR_Cellulose (itsamit/BovineGut), a genome-scale metabolic model of an organism or community that the file does not name. It holds 17 reactions and 18 genes.
The model file names no subsystems; reactions are grouped by the subsystem or pathway that their identifiers have in BiGG, VMH, KEGG or MetaCyc, so a group may be only a fragment of its pathway.

reaction | equation | compartment | EC | gene rule | PMID
rxn00678_c0sr: (S)-2-Methyl-3-oxopropanoyl-CoA:pyruvate carboxyltransferase | D-methylmalonyl-CoA + Pyruvate <=> Propionyl-CoA + Oxaloacetate | c0sr | 2.1.3.1 | fig|6666666.1104745.peg.2840 | -
rxn00258_c0sr: Malonyl CoA pyruvate carboxytransferase | Pyruvate + Malonyl-CoA <=> Acetyl-CoA + Oxaloacetate | c0sr | 2.1.3.1 | fig|6666666.1104745.peg.2840 | -
rxn04794_c0sr: propanoyl CoA formate C propanoyltransferase | CoA + 2-Oxobutyrate <=> Formate + Propionyl-CoA | c0sr | 2.3.1.-, 2.3.1.54 | fig|6666666.1104745.peg.511 | -
rxn00672_c0sr: S methylmalonyl CoA carboxy lyase propanoyl CoA forming | H+ + D-methylmalonyl-CoA => CO2 + Propionyl-CoA | c0sr | 4.1.1.41, 4.1.1.94, 7.2.4.3 | fig|6666666.1104745.peg.563 | -
rxn00532_c0sr: 3 oxopropanoate NADP plus oxidoreductase CoA malonylating | 3-Oxopropanoate + NADP + CoA <=> NADPH + H+ + Malonyl-CoA | c0sr | 1.2.1.-, 1.2.1.18, 1.2.1.75 | fig|6666666.1104745.peg.569 | -
rxn00748_c0sr: glycerone phosphate phosphate lyase methylglyoxal forming | Glycerone-phosphate => 2-Oxopropanal + Phosphate | c0sr | 4.2.3.3 | fig|6666666.1104745.peg.948 | -
rxn00741_c0sr: 2-Hydroxybutyrate:NAD+ oxidoreductase | 2-Hydroxybutyrate + NAD <=> NADH + H+ + 2-Oxobutyrate | c0sr | 1.1.1.27 | fig|6666666.1104745.peg.2141 or fig|6666666.1104745.peg.2504 | -
rxn00678_c0bf: (S)-2-Methyl-3-oxopropanoyl-CoA:pyruvate carboxyltransferase | D-methylmalonyl-CoA + Pyruvate <=> Propionyl-CoA + Oxaloacetate | c0bf | 2.1.3.1 | fig|6666666.1032887.peg.942 | -
rxn00258_c0bf: Malonyl CoA pyruvate carboxytransferase | Malonyl-CoA + Pyruvate <=> Acetyl-CoA + Oxaloacetate | c0bf | 2.1.3.1 | fig|6666666.1032887.peg.942 | -
rxn04794_c0bf: propanoyl CoA formate C propanoyltransferase | CoA + 2-Oxobutyrate <=> Formate + Propionyl-CoA | c0bf | 2.3.1.-, 2.3.1.54 | fig|6666666.1032887.peg.2820 | -
rxn00670_c0bf: propanoyl CoA phosphate propanoyltransferase | Phosphate + Propionyl-CoA <=> Propionyl phosphate + CoA | c0bf | 2.3.1.-, 2.3.1.222, 2.3.1.8 | fig|6666666.1032887.peg.539 | -
rxn00985_c0bf: ATP propanoate phosphotransferase | ATP + Propionate <=> ADP + Propionyl phosphate | c0bf | 2.7.2.1, 2.7.2.15 | fig|6666666.1032887.peg.540 | -
rxn00672_c0bf: S methylmalonyl CoA carboxy lyase propanoyl CoA forming | H+ + D-methylmalonyl-CoA => CO2 + Propionyl-CoA | c0bf | 4.1.1.41, 4.1.1.94, 7.2.4.3 | fig|6666666.1032887.peg.2331 or fig|6666666.1032887.peg.2334 | -
rxn00532_c0bf: 3 oxopropanoate NADP plus oxidoreductase CoA malonylating | 3-Oxopropanoate + NADP + CoA <=> NADPH + H+ + Malonyl-CoA | c0bf | 1.2.1.-, 1.2.1.18, 1.2.1.75 | fig|6666666.1032887.peg.18 | -
rxn00748_c0bf: glycerone phosphate phosphate lyase methylglyoxal forming | Glycerone-phosphate => 2-Oxopropanal + Phosphate | c0bf | 4.2.3.3 | fig|6666666.1032887.peg.521 or fig|6666666.1032887.peg.1108 | -
rxn01615_c0bf: Propane-1,2-diol:NAD+ oxidoreductase | 1,2-Propanediol + NAD <=> L-Lactaldehyde + NADH + H+ | c0bf | 1.1.1.77 | fig|6666666.1032887.peg.518 or fig|6666666.1032887.peg.518 | -
rxn00741_c0bf: 2-Hydroxybutyrate:NAD+ oxidoreductase | 2-Hydroxybutyrate + NAD <=> NADH + H+ + 2-Oxobutyrate | c0bf | 1.1.1.27 | fig|6666666.1032887.peg.116 | -